Reactions with no subsystem in Escherichia coli 93 001
Subsystem of AGORA2 Escherichia coli 93 001, a genome-scale metabolic model of Escherichia coli 93 001, version 2.01. It holds 39 reactions and 21 genes.

1. ATP synthase (four protons for one ATP), periplasmatic (ATPS4pp)
   ADP [cytosol] + 4 H+ [periplasm] + phosphate [cytosol] → ATP [cytosol] + H2O [cytosol] + 3 H+ [cytosol]

2. cytochrome oxidase bd (ubiquinol-8: 2 protons), periplasmatic (CYTBDpp)
   2 H+ [cytosol] + 0.5 O2 [cytosol] + Ubiquinol-8 [cytosol] → H2O [cytosol] + 2 H+ [periplasm] + Ubiquinone-8 [cytosol]

3. formate dehydrogenase (quinone-8: 2 protons), periplasmatic (FDH2pp)
   Formate [cytosol] + 3 H+ [cytosol] + Ubiquinone-8 [cytosol] → CO2 [cytosol] + 2 H+ [periplasm] + Ubiquinol-8 [cytosol]

4. FMNH2-dependent monooxygenase (FDMO), EC 1.14.14.5
   Reduced FMN + Isethionic acid + O2 → FMN + glycolaldehyde + H2O + H+ + Sulfite  (cytosol)
   Genes: EC93001_RS06675 or WP_000055981.1
   MetaNetX MNXR82815

5. FMNH2-dependent monooxygenase (methanesulfonate) (FDMO2), EC 1.14.14.34, 1.14.14.5, 1.14.14.
   Reduced FMN + methanesulfonate + O2 → formaldehyde + FMN + H2O + H+ + Sulfite  (cytosol)
   Genes: WP_000055981.1 or EC93001_RS06675
   MetaNetX MNXR82816

6. FMNH2-dependent monooxygenase (ethanesulfonate) (FDMO3)
   ethanesulfonate + Reduced FMN + O2 → Acetaldehyde + FMN + H2O + H+ + Sulfite  (cytosol)
   Genes: WP_000055981.1 or EC93001_RS06675
   MetaNetX MNXR82817

7. FMNH2-dependent monooxygenase (butanesulfonate) (FDMO4), EC 1.14.14.5
   butanesulfonate + Reduced FMN + O2 → Butanal + FMN + H2O + H+ + Sulfite  (cytosol)
   Genes: EC93001_RS06675 or WP_000055981.1
   MetaNetX MNXR82818

8. FMN-dependent monooxygenase (hexanesulfonate) (FDMO5)
   Reduced FMN + hexanesulfonate + O2 → FMN + H2O + H+ + hexanal + Sulfite  (cytosol)
   Genes: WP_000055981.1 or EC93001_RS06675
   MetaNetX MNXR94327

9. FMNH2-dependent monooxygenase (sulfoacetate) (FDMO6)
   Reduced FMN + O2 + sulfoacetate → FMN + glyoxylate + H2O + H+ + Sulfite  (cytosol)
   Genes: EC93001_RS06675 or WP_000055981.1
   MetaNetX MNXR82820

10. Fe2 NAD oxidoreductase (FE2DH)
   2 Fe2+ + H+ + NAD+ ⇌ 2 Fe3+ + NADH  (cytosol)
   Genes: EC93001_RS06015
   MetaNetX MNXR7459

11. bio1
   0.0030965 10-Formyltetrahydrofolate + 0.0030965 2-Demethylmenaquinone 8 + 0.0030965 5-Methyltetrahydrofolate + 0.0030965 acyl carrier protein + 0.025011 Peptidoglycan polymer (n subunits) + 0.0030965 Adenosylcobalamin + 0.42793 L-alanine + 0.0030965 S-Adenosyl-L-methionine + 0.2467 L-arginine + 0.20083 L-asparagine + 0.20083 L-aspartate + 40.1102 ATP + 0.0030965 calcium(2+) + 0.0030965 Chloride + 0.010648 cardiolipin (tetraoctadecanoyl, n-C18:0) + 0.010648 cardiolipin (14-methyl-hexadecanoyl, anteiso-C17) + 0.010648 cardiolipin (15-methyl-hexadecanoyl, iso-C17) + 0.0030965 CoA + 0.0030965 Co2+ + 0.025011 core oligosaccharide lipid A + 0.084104 CTP + 0.0030965 Cu2+ + 0.076147 L-cysteine + 0.015892 dATP + 0.016149 dCTP + 0.016149 dGTP + DNA replication + 0.02504 dTDP-L-rhamnose + 0.015892 dTTP + 0.0030965 FAD + 0.0030965 Fe2+ + 0.0030965 Fe3+ + 0.21909 L-glutamine + 0.21909 L-glutamate + 0.50987 Glycine + 0.0030965 Reduced glutathione + 0.13541 GTP + 35.5403 H2O + 0.079264 L-histidine + 0.2418 L-isoleucine + 0.0030965 potassium + 0.02504 KDO(2)-lipid IV(A) with laurate + 0.37539 L-leucine + 0.28544 L-lysine + 0.1278 L-methionine + 0.0030965 magnesium + 0.0030965 Mn2+ + 0.0030965 Menaquinone 8 + 0.0030965 NAD+ + 0.0030965 NADP+ + 0.010648 phosphatidylethanolamine (dioctadecanoyl, n-C18:0) + 0.010648 Phosphatidylethanolamine (14-methyl-hexadecanoyl, anteiso-C17) + 0.010648 Phosphatidylethanolamine (15-methyl-hexadecanoyl, iso-C17) + 0.010648 Phosphatidylglycerol (dioctadecanoyl, n-C18:0) + 0.010648 Phosphatidylglycerol (14-methyl-hexadecanoyl, anteiso-C17) + 0.010648 Phosphatidylglycerol (15-methyl-hexadecanoyl, iso-C17) + 0.15452 L-phenylalanine + 0.0030965 Protoheme + 0.18435 L-proline + Protein biosynthesis + 0.0030965 Putrescine + 0.0030965 Pyridoxal 5-phosphate + 0.0030965 Ubiquinone-8 + 0.0030965 Riboflavin + RNA transcription + 0.17946 L-serine + 0.0030965 Siroheme + 0.0030965 sulfate + 0.0030965 Spermidine + 0.0030965 5,6,7,8-Tetrahydrofolate + 0.0030965 Thiamine diphosphate + 0.21107 L-threonine + 0.047202 L-tryptophan + 0.12068 L-tyrosine + 0.025011 Undecaprenyl diphosphate + 0.090832 UTP + 0.35223 L-valine + 0.0030965 Zinc → 0.025011 Peptidoglycan polymer (n-1 subunits) + 40 ADP + 0.0030965 apoprotein + Produced biomass + 0.0030965 Cobinamide + 0.0030965 5,6-Dimethylbenzimidazole + 40 H+ + 39.9969 phosphate + 0.4846 Diphosphate  (cytosol)

12. flavin reductase (NAD) (FLVRx), EC 1.5.1.36, 1.5.1.41
   H+ + NADH + Riboflavin → NAD+ + Reduced riboflavin  (cytosol)
   Genes: EC93001_RS04330
   MetaNetX MNXR82867

13. frdo (FRDO), EC 1.18.1.2
   Reduced ferredoxin + NADP+ → Oxidized ferredoxin + H+ + NADPH  (cytosol)
   Genes: WP_000796310.1 or EC93001_RS26295 or WP_001287046.1

14. hydrogen:ferredoxin oxidoreductase (HYD4), EC 1.12.7.2
   Reduced ferredoxin → Oxidized ferredoxin + Hydrogen  (cytosol)

15. hydrogenase (ubiquinone-8: 2 protons), periplasmatic (HYD1pp)
   Hydrogen [cytosol] + 2 H+ [cytosol] + Ubiquinone-8 [cytosol] → 2 H+ [periplasm] + Ubiquinol-8 [cytosol]

16. Hydrogenase (menaquinone8: 2 protons), periplasmatic (HYD2pp)
   Hydrogen [cytosol] + 2 H+ [cytosol] + Menaquinone 8 [cytosol] → 2 H+ [periplasm] + Menaquinol 8 [cytosol]

17. Cytochrome oxidase, proton pump (Menaquinol), periplasmatic (CYOmqpp)
   4 H+ [cytosol] + Menaquinol 8 [cytosol] + 0.5 O2 [cytosol] → H2O [cytosol] + 4 H+ [periplasm] + Menaquinone 8 [cytosol]

18. NADH dehydrogenase (menaquinone-8 & 0 protons) (NADH10), EC 1.6.5.3
   H+ + Menaquinone 8 + NADH → Menaquinol 8 + NAD+  (cytosol)
   Genes: WP_001301763.1 or EC93001_RS08910
   MetaNetX MNXR83428

19. cytochrome oxidase bd (menaquinol-8: 2 protons), periplasmatic (CYTBD2pp)
   2 H+ [cytosol] + Menaquinol 8 [cytosol] + 0.5 O2 [cytosol] → H2O [cytosol] + 2 H+ [periplasm] + Menaquinone 8 [cytosol]

20. Dimethyl sulfoxide reductase (Menaquinol 8) (DMSOR1), EC 1.8.5.3
   Dimethyl sulfoxide + Menaquinol 8 → Dimethyl sulfide + H2O + Menaquinone 8  (cytosol)
   Genes: (EC93001_RS18600 or EC93001_RS06480) and (EC93001_RS06475 or EC93001_RS18605) and (EC93001_RS18595 or EC93001_RS06485)
   MetaNetX MNXR26703

21. Dimethyl sulfoxide reductase (Menaquinol), periplasmatic (DMSORmqpp)
   Dimethyl sulfoxide [periplasm] + Menaquinol 8 [cytosol] → Dimethyl sulfide [periplasm] + H2O [periplasm] + Menaquinone 8 [cytosol]

22. Ammonia-forming cytochrome c nitrite reductase, periplasmic (Menaquinol), periplasmatic (NO2rPmqpp)
   2 H+ [periplasm] + 3 Menaquinol 8 [cytosol] + Nitrite [periplasm] → 2 H2O [periplasm] + 3 Menaquinone 8 [cytosol] + Ammonium [periplasm]

23. Nitrate reductase (Menaquinol-8), periplasmatic (NO3R2pp)
   2 H+ [cytosol] + Menaquinol 8 [cytosol] + Nitrate [cytosol] → H2O [cytosol] + 2 H+ [periplasm] + Menaquinone 8 [cytosol] + Nitrite [cytosol]

24. Cytochrome c nitrite reductase (NTRIR5), EC 1.7.2.2
   6 Ferricytochrome c + 2 H2O + Ammonium ⇌ 6 Ferrocytochrome C + 8 H+ + Nitrite  (cytosol)
   Genes: EC93001_RS27100
   MetaNetX MNXR93873

25. Respiratory nitrate reductase, periplasmic (Menaquinol), periplasmatic (NO3rPmqpp)
   Menaquinol 8 [cytosol] + Nitrate [periplasm] → H2O [periplasm] + Menaquinone 8 [cytosol] + Nitrite [periplasm]

26. Ammonia-forming cytochrome c nitrite reductase, periplasmic (Ubiquinol), periplasmatic (NO2rPuqpp)
   2 H+ [periplasm] + Nitrite [periplasm] + 3 Ubiquinol-8 [cytosol] → 2 H2O [periplasm] + Ammonium [periplasm] + 3 Ubiquinone-8 [cytosol]

27. Trimethylamine N-oxide reductase (menaquinol 8) (TMAOR1), EC 1.6.6.9
   H+ + Menaquinol 8 + Trimethylamine N-oxide → H2O + Menaquinone 8 + trimethylamine  (cytosol)
   Genes: (EC93001_RS18600 or EC93001_RS06480) and (EC93001_RS06475 or EC93001_RS18605) and (EC93001_RS18595 or EC93001_RS06485)
   MetaNetX MNXR26708

28. Trimethylamine N-oxide reductase menaquinol 8 (extracellular) irreversible, periplasmatic (TMAOR1epp)
   H+ [periplasm] + Menaquinol 8 [cytosol] + Trimethylamine N-oxide [periplasm] → H2O [periplasm] + Menaquinone 8 [cytosol] + trimethylamine [periplasm]

29. Trimethylamine N-oxide reductase demethylmenaquinol 8 (extracellular), periplasmatic (TMAOR2epp)
   2-Demethylmenaquinol 8 [cytosol] + H+ [periplasm] + Trimethylamine N-oxide [periplasm] ⇌ 2-Demethylmenaquinone 8 [cytosol] + H2O [periplasm] + trimethylamine [periplasm]

30. Hydrogenase (Demethylmenaquinone-8: 2 protons) (HYD3), EC 1.12.99.6
   2-Demethylmenaquinone 8 + Hydrogen → 2-Demethylmenaquinol 8  (cytosol)
   Genes: (EC93001_RS07390 or EC93001_RS21135) and (EC93001_RS07395 or EC93001_RS21120)
   MetaNetX MNXR69268

31. Dimethyl sulfoxide reductase (Demethylmenaquinol 8) (DMSOR2), EC 1.8.5.3
   2-Demethylmenaquinol 8 + Dimethyl sulfoxide → 2-Demethylmenaquinone 8 + Dimethyl sulfide + H2O  (cytosol)
   Genes: (EC93001_RS18595 or EC93001_RS06485) and (EC93001_RS06480 or EC93001_RS18600) and (EC93001_RS18605 or EC93001_RS06475)
   MetaNetX MNXR26772

32. NADH dehydrogenase (demethylmenaquinone-8 & 0 protons) (NADH9), EC 1.6.5.3
   2-Demethylmenaquinone 8 + H+ + NADH → 2-Demethylmenaquinol 8 + NAD+  (cytosol)
   Genes: WP_001301763.1 or EC93001_RS08910
   MetaNetX MNXR26765

33. Dimethyl sulfoxide reductase (2-demethylmenaquinone), periplasmatic (DMSORdmqpp)
   2-Demethylmenaquinol 8 [cytosol] + Dimethyl sulfoxide [periplasm] → 2-Demethylmenaquinone 8 [cytosol] + Dimethyl sulfide [periplasm] + H2O [periplasm]

34. Trimethylamine N-oxide reductase (demethylmenaquinol 8) (TMAOR2), EC 1.6.6.9
   2-Demethylmenaquinol 8 + H+ + Trimethylamine N-oxide → 2-Demethylmenaquinone 8 + H2O + trimethylamine  (cytosol)
   Genes: (EC93001_RS18595 or EC93001_RS06485) and (EC93001_RS18600 or EC93001_RS06480) and (EC93001_RS18605 or EC93001_RS06475)
   MetaNetX MNXR26771

35. NADH dehydrogenase (ubiquinone-8 ) (NADH5), EC 1.6.5.3
   H+ + NADH + Ubiquinone-8 → NAD+ + Ubiquinol-8  (cytosol)
   Genes: WP_001301763.1 or EC93001_RS08910
   MetaNetX MNXR83430

36. NADH dehydrogenase (ubiquinone-8 & 3.5 protons), periplasmatic (NADH6pp)
   4.5 H+ [cytosol] + NADH [cytosol] + Ubiquinone-8 [cytosol] → 3.5 H+ [periplasm] + NAD+ [cytosol] + Ubiquinol-8 [cytosol]

37. Nitrate reductase (Ubiquinol-8), periplasmatic (NO3R1pp)
   2 H+ [cytosol] + Nitrate [cytosol] + Ubiquinol-8 [cytosol] → H2O [cytosol] + 2 H+ [periplasm] + Nitrite [cytosol] + Ubiquinone-8 [cytosol]

38. Respiratory nitrate reductase, periplasmic (Ubiquinol), periplasmatic (NO3rPuqpp)
   Nitrate [periplasm] + Ubiquinol-8 [cytosol] → H2O [periplasm] + Nitrite [periplasm] + Ubiquinone-8 [cytosol]

39. sn-glycerol 3-phosphate:quinone oxidoreductase (SNG3PQOR)
   Glycerol 3-phosphate + Chinone ⇌ Dihydroxyacetone phosphate + Hydroquinone  (cytosol)
   Genes: WP_000448121.1

Genes: EC93001_RS18600, EC93001_RS06480, EC93001_RS06475, EC93001_RS18605, EC93001_RS18595, EC93001_RS06485, EC93001_RS06675, WP_000055981.1, EC93001_RS06015, EC93001_RS04330, WP_000796310.1, EC93001_RS26295, WP_001287046.1, EC93001_RS07390, EC93001_RS21135, EC93001_RS07395, EC93001_RS21120, WP_001301763.1, EC93001_RS08910, EC93001_RS27100, WP_000448121.1